Cardiolipin Biosynthesis CL(14:0/18:4(6Z,9Z,12Z,15Z)/22:6(4Z,7Z,10Z,13Z,16Z,19Z)/18:0) (SMP0275865, PW277661)

Organism: Mus musculus
Category: Metabolite Pathway / Metabolic
Propagated by homology from PW203161

Summary:
Cardiolipin (CL) is an important component of the inner mitochondrial membrane where it constitutes about 20% of the total lipid composition. It is essential for the optimal function of numerous enzymes that are involved in mitochondrial energy metabolism (Wikipedia). Cardiolipin biosynthesis occurs mainly in the mitochondria, but there also exists an alternative synthesis route for CDP-diacylglycerol that takes place in the endoplasmic reticulum. This second route may supplement this pathway. All membrane-localized enzymes are coloured dark green in the image. First, dihydroxyacetone phosphate (or glycerone phosphate) from glycolysis is used by the cytosolic enzyme glycerol-3-phosphate dehydrogenase [NAD(+)] to synthesize sn-glycerol 3-phosphate. Second, the mitochondrial outer membrane enzyme glycerol-3-phosphate acyltransferase esterifies an acyl-group to the sn-1 position of sn-glycerol 3-phosphate to form 1-acyl-sn-glycerol 3-phosphate (lysophosphatidic acid or LPA). Third, the enzyme 1-acyl-sn-glycerol-3-phosphate acyltransferase converts LPA into phosphatidic acid (PA or 1,2-diacyl-sn-glycerol 3-phosphate) by esterifying an acyl-group to the sn-2 position of the glycerol backbone. PA is then transferred to the inner mitochondrial membrane to continue cardiolipin synthesis. Fourth, magnesium-dependent phosphatidate cytidylyltransferase catalyzes the conversion of PA into CDP-diacylglycerol. Fifth, CDP-diacylglycerol--glycerol-3-phosphate 3-phosphatidyltransferase synthesizes phosphatidylglycerophosphate (PGP). Sixth, phosphatidylglycerophosphatase and protein-tyrosine phosphatase dephosphorylates PGP to form phosphatidylglycerol (PG). Last, cardiolipin synthase catalyzes the synthesis of cardiolipin by transferring a phosphatidyl group from a second CDP-diacylglycerol to PG. It requires a divalent metal cation cofactor.

Proteins:
Glycerol-3-phosphate dehydrogenase [NAD(+)], cytoplasmic (Gpd1, P13707); Glycerol-3-phosphate dehydrogenase [NAD(+)], cytoplasmic (Gpd1, Q5DTS5); 1-Acyl-sn-glycerol-3-phosphate acyltransferase epsilon (Agpat5, Q9D1E8); 1-acyl-sn-glycerol-3-phosphate acyltransferase epsilon (Agpat5, Q8CGN6); Phosphatidate cytidylyltransferase 2 (Cds2, Q99L43); Phosphatidate cytidylyltransferase 2 (Cds2, Q6NSU1); CDP-diacylglycerol--glycerol-3-phosphate 3-phosphatidyltransferase, mitochondrial (Pgs1, Q8BHF7); CDP-diacylglycerol--glycerol-3-phosphate 3-phosphatidyltransferase, mitochondrial (Pgs1, Q8R4R7); Phosphatidylglycerophosphatase and protein-tyrosine phosphatase 1 (Ptpmt1, Q66GT5); Phosphatidylglycerophosphatase and protein-tyrosine phosphatase 1 (Ptpmt1, Q9D622); Glycerol-3-phosphate acyltransferase; Cardiolipin synthase

Genes in the diagram:
Gpam, Crls1

Metabolites:
CDP-DG(22:6(4Z,7Z,10Z,13Z,16Z,19Z)/18:0); Coenzyme A; Cytidine monophosphate; Cytidine triphosphate; Dihydroxyacetone phosphate; Glycerol 3-phosphate; Hydrogen Ion; LysoPA(14:0/0:0); NAD; NADH; PA(14:0/18:4(6Z,9Z,12Z,15Z)); PG(16:0/16:0); Phosphate; Pyrophosphate; Stearidonoyl-CoA; Tetradecanoyl-CoA ; Water

Reactions among these elements:
1. Dihydroxyacetone phosphate + NADH => Glycerol 3-phosphate + NAD; catalysed by Glycerol-3-phosphate dehydrogenase [NAD(+)], cytoplasmic (Gpd1)
2. Tetradecanoyl-CoA  + Glycerol 3-phosphate => Coenzyme A + LysoPA(14:0/0:0); catalysed by Glycerol-3-phosphate acyltransferase (Gpam), glycerol-3-phosphate acyltransferase
3. LysoPA(14:0/0:0) + Stearidonoyl-CoA => Coenzyme A + PA(14:0/18:4(6Z,9Z,12Z,15Z)); catalysed by 1-Acyl-sn-glycerol-3-phosphate acyltransferase epsilon

References:
PMID 3027100, PMID 3755721, PMID 3015943, PMID 1721057, PMID 16682971, PMID 16141072